Cardiolipin Biosynthesis CL(i-12:0/15:0/i-16:0/19:0) (SMP0232528)

Organism: Homo sapiens
Category: Metabolite Pathway / Metabolic

Description:
Cardiolipin (CL) is an important component of the inner mitochondrial membrane where it constitutes about 20% of the total lipid composition. It is essential for the optimal function of numerous enzymes that are involved in mitochondrial energy metabolism (Wikipedia). Cardiolipin biosynthesis occurs mainly in the mitochondria, but there also exists an alternative synthesis route for CDP-diacylglycerol that takes place in the endoplasmic reticulum. This second route may supplement this pathway. All membrane-localized enzymes are coloured dark green in the image. First, dihydroxyacetone phosphate (or glycerone phosphate) from glycolysis is used by the cytosolic enzyme glycerol-3-phosphate dehydrogenase [NAD(+)] to synthesize sn-glycerol 3-phosphate. Second, the mitochondrial outer membrane enzyme glycerol-3-phosphate acyltransferase esterifies an acyl-group to the sn-1 position of sn-glycerol 3-phosphate to form 1-acyl-sn-glycerol 3-phosphate (lysophosphatidic acid or LPA). Third, the enzyme 1-acyl-sn-glycerol-3-phosphate acyltransferase converts LPA into phosphatidic acid (PA or 1,2-diacyl-sn-glycerol 3-phosphate) by esterifying an acyl-group to the sn-2 position of the glycerol backbone. PA is then transferred to the inner mitochondrial membrane to continue cardiolipin synthesis. Fourth, magnesium-dependent phosphatidate cytidylyltransferase catalyzes the conversion of PA into CDP-diacylglycerol. Fifth, CDP-diacylglycerol--glycerol-3-phosphate 3-phosphatidyltransferase synthesizes phosphatidylglycerophosphate (PGP). Sixth, phosphatidylglycerophosphatase and protein-tyrosine phosphatase dephosphorylates PGP to form phosphatidylglycerol (PG). Last, cardiolipin synthase catalyzes the synthesis of cardiolipin by transferring a phosphatidyl group from a second CDP-diacylglycerol to PG. It requires a divalent metal cation cofactor.

Reactions among these elements:
1. Dihydroxyacetone phosphate + NADH => Glycerol 3-phosphate + NAD; enzyme: Glycerol-3-phosphate dehydrogenase [NAD(+)], cytoplasmic (GPD1)
2. Isododecanoyl-CoA + Glycerol 3-phosphate => Coenzyme A + LysoPA(i-12:0/0:0); enzyme: Glycerol-3-phosphate acyltransferase (GPAM)

Proteins:
Glycerol-3-phosphate dehydrogenase [NAD(+)], cytoplasmic (GPD1, P21695); 1-Acyl-sn-glycerol-3-phosphate acyltransferase epsilon (AGPAT5, Q9NUQ2); Phosphatidate cytidylyltransferase 2 (CDS2, O95674); CDP-diacylglycerol--glycerol-3-phosphate 3-phosphatidyltransferase, mitochondrial (PGS1, Q32NB8); Phosphatidylglycerophosphatase and protein-tyrosine phosphatase 1 (PTPMT1, Q8WUK0); Cardiolipin synthase (CRLS1, Q9UJA2); Glycerol-3-phosphate acyltransferase

Genes in the diagram:
GPAM

Metabolites:
Coenzyme A; Cytidine monophosphate; Cytidine triphosphate; Dihydroxyacetone phosphate; Glycerol 3-phosphate; Hydrogen Ion; Isododecanoyl-CoA; LysoPA(i-12:0/0:0); NAD; NADH; Pentadecanoyl-CoA; PG(16:0/16:0); Phosphate; Pyrophosphate; Water

References:
PMID 16678169, PMID 21173190, PMID 22409430, PMID 16460752, PMID 24549054, PMID 7772607, PMID 14702039, PMID 17974005